One subsystem of AGORA2 Escherichia coli 3006, a genome-scale metabolic model of Escherichia coli 3006, version 2.01: 3 reactions and 3 genes.

1. Octopamine hydro-lyase (deaminating)
   p-Hydroxyphenylethanolamine <-> (4-hydroxyphenyl)acetaldehyde + Ammonium  (cytosol)
   Genes: WP_001488187.1 or EC3006_RS11090

2. NADH:trimethylamine-N-oxide oxidoreductase, irreversible
   Flavin adenine dinucleotide oxidized + Water + trimethylamine -> Flavin adenine dinucleotide reduced + proton + Trimethylamine N-oxide  (cytosol)
   Genes: EC3006_RS18290

3. NADH:trimethylamine-N-oxide oxidorductase, irreversible
   2 proton + Nicotinamide adenine dinucleotide - reduced + Trimethylamine N-oxide -> Water + Nicotinamide adenine dinucleotide + trimethylamine  (cytosol)
   Genes: EC3006_RS18290

Genes: EC3006_RS18290, WP_001488187.1, EC3006_RS11090

Subsystem: Primary amine metabolism